Staphylococcus aureus subsp. aureus N315 SEED model (ModelSEED/ProjectNotebooks): Folate biosynthesis
Organism: Staphylococcus aureus subsp. aureus N315
10 reactions and 9 genes.
The model file names no subsystems; reactions are grouped by the subsystem or pathway that their identifiers have in BiGG, VMH, KEGG or MetaCyc, so a group may be only a fragment of its pathway.

reaction | equation | compartment | EC | gene rule | PMID
chorismate:L-glutamine aminotransferase | L-Glutamine + Chorismate → L-Glutamate + ADC | cytosol | 2.6.1.85 | peg.685 | -
7,8-dihydropteroate:L-glutamate ligase (ADP-forming) | ATP + L-Glutamate + Dihydropteroate → ADP + Phosphate + H+ + Dihydrofolate | cytosol | 6.3.2.12 | peg.1536 | -
4-amino-4-deoxychorismate pyruvate-lyase | ADC → Pyruvate + H+ + ABEE | cytosol | 4.1.3.38 | peg.686 | -
2-Amino-4-hydroxy-6-hydroxymethyl-7,8-dihydropteridine- | ABEE + 2-Amino-4-hydroxy-6-hydroxymethyl-7-8-dihydropteridinediphosphate → PPi + Dihydropteroate | cytosol | 2.5.1.15 | peg.485 | -
2-Amino-4-hydroxy-6-(erythro-1,2,3-trihydroxypropyl) | 3 H2O + 7,8-Dihydroneopterin 3'-triphosphate → 3 Phosphate + 3 H+ + Dihydroneopterin | cytosol | 3.1.3.1 | peg.2507 | -
2-Amino-4-hydroxy-6-(D-erythro-1,2,3-trihydroxypropyl)-7,8- | Dihydroneopterin → Glycolaldehyde + 6-hydroxymethyl dihydropterin | cytosol | 4.1.2.25 | peg.486 | -
ATP:2-amino-4-hydroxy-6-hydroxymethyl-7,8-dihydropteridine | ATP + 6-hydroxymethyl dihydropterin → AMP + 2-Amino-4-hydroxy-6-hydroxymethyl-7-8-dihydropteridinediphosphate | cytosol | 2.7.6.3 | peg.487 | -
Dihydroneopterin triphosphate pyrophosphatase | H2O + 7,8-Dihydroneopterin 3'-triphosphate → PPi + Dihydroneopterin phosphate | cytosol | 3.6.1.- | peg.1358 | -
Dihydroneopterin monophosphate dephosphorylase | H2O + Dihydroneopterin phosphate → Phosphate + H+ + Dihydroneopterin | cytosol | 3.6.1.- | peg.1358 | -
2-Amino-4-hydroxy-6-(erythro-1,2,3-trihydroxypropyl) | 7,8-Dihydroneopterin 3'-triphosphate → H+ + Triphosphate + 6-Pyruvoyltetrahydropterin | cytosol | 4.2.3.12 | peg.682 | -

Genes: peg.686, peg.685, peg.2507, peg.1536, peg.486, peg.485, peg.1358, peg.487, peg.682